One subsystem of . (ModelSEED/MicrobiomeNotebooks), a genome-scale metabolic model of Ruminococcus gauvreauii DSM 19829: 12 reactions and 2 genes.
The model file names no subsystems; reactions are grouped by the subsystem or pathway that their identifiers have in BiGG, VMH, KEGG or MetaCyc, so a group may be only a fragment of its pathway.

reaction | equation | compartment | EC | gene rule | PMID
(S)-3-Hydroxyhexadecanoyl-CoA:NAD+ oxidoreductase | NAD + (S)-3-Hydroxyhexadecanoyl-CoA ⇌ NADH + H+ + 3-Oxopalmitoyl-CoA | cytosol | 1.1.1.211, 1.1.1.35 | DBGIOG_07800 | -
myristoyl-CoA:acetylCoA C-myristoyltransferase | CoA + 3-Oxopalmitoyl-CoA → Acetyl-CoA + Myristoyl-CoA | cytosol | 2.3.1.155, 2.3.1.16 | DBGIOG_13990 | -
butanoyl-CoA:acetyl-CoA C-butanoyltransferase | Acetyl-CoA + Butyryl-CoA ⇌ CoA + 3-Oxohexanoyl-CoA | cytosol | 2.3.1.16, 2.3.1.9 | DBGIOG_13990 or DBGIOG_13990 | -
(S)-Hydroxyhexanoyl-CoA:NAD+ oxidoreductase | NAD + (S)-Hydroxyhexanoyl-CoA ⇌ NADH + H+ + 3-Oxohexanoyl-CoA | cytosol | 1.1.1.211, 1.1.1.35 | DBGIOG_07800 | -
(S)-3-Hydroxytetradecanoyl-CoA:NAD+ oxidoreductase | NAD + (S)-3-Hydroxytetradecanoyl-CoA ⇌ NADH + H+ + 3-Oxotetradecanoyl-CoA | cytosol | 1.1.1.211, 1.1.1.35 | DBGIOG_07800 | -
Lauroyl-CoA:acetyl-CoA C-acyltransferase | CoA + 3-Oxotetradecanoyl-CoA → Acetyl-CoA + Lauroyl-CoA | cytosol | 2.3.1.16 | DBGIOG_13990 | -
(S)-Hydroxydecanoyl-CoA:NAD+ oxidoreductase | NAD + (S)-Hydroxydecanoyl-CoA ⇌ NADH + H+ + 3-Oxodecanoyl-CoA | cytosol | 1.1.1.211, 1.1.1.35 | DBGIOG_07800 | -
Octanoyl-CoA:acetyl-CoA C-acyltransferase | CoA + 3-Oxodecanoyl-CoA → Acetyl-CoA + Octanoyl-CoA | cytosol | 2.3.1.16 | DBGIOG_13990 | -
(S)-3-Hydroxydodecanoyl-CoA:NAD+ oxidoreductase | NAD + (S)-3-Hydroxydodecanoyl-CoA ⇌ NADH + H+ + 3-Oxododecanoyl-CoA | cytosol | 1.1.1.211, 1.1.1.35 | DBGIOG_07800 | -
Decanoyl-CoA:acetyl-CoA C-acyltransferase | CoA + 3-Oxododecanoyl-CoA → Acetyl-CoA + Decanoyl-CoA | cytosol | 2.3.1.16 | DBGIOG_13990 | -
(S)-Hydroxyoctanoyl-CoA:NAD+ oxidoreductase | NAD + (S)-Hydroxyoctanoyl-CoA ⇌ NADH + H+ + 3-Oxooctanoyl-CoA | cytosol | 1.1.1.211, 1.1.1.35 | DBGIOG_07800 | -
Hexanoyl-CoA:acetyl-CoA C-acyltransferase | CoA + 3-Oxooctanoyl-CoA → Acetyl-CoA + Hexanoyl-CoA | cytosol | 2.3.1.16 | DBGIOG_13990 | -

Subsystem: Fatty acid elongation